352_03182016 (cdanielmachado/kefir_paper): Oxidative Phosphorylation
Organism: an organism or community that the file does not name
9 reactions and 8 genes.
The model file names no subsystems; reactions are grouped by the subsystem or pathway that their identifiers have in BiGG, VMH, KEGG or MetaCyc, so a group may be only a fragment of its pathway.

reaction | equation | compartment | EC | gene rule | PMID
ATPS4rpp: ATP synthase (four protons for one ATP) (periplasm) | ADP [cytosol] + 4 H+ [periplasm] + Phosphate [cytosol] <-> ATP [cytosol] + H2O [cytosol] + 3 H+ [cytosol] | several | 3.6.3.14 | - | -
CA2abc: Calcium transport via ABC system | ATP [cytosol] + Calcium [extracellular space] + H2O [cytosol] -> ADP [cytosol] + Calcium [cytosol] + H+ [cytosol] + Phosphate [cytosol] | several | 3.6.3.8 | PROKKA_00242 or PROKKA_02647 | -
CYTBO3_4pp: Cytochrome oxidase bo3 (ubiquinol-8: 4 protons) (periplasm) | 4 H+ [cytosol] + 0.5 O2 [cytosol] + Ubiquinol-8 [cytosol] -> H2O [cytosol] + 4 H+ [periplasm] + Ubiquinone-8 [cytosol] | several | - | - | -
LDH_D2: D-lactate dehydrogenase | D-Lactate + Ubiquinone-8 -> Pyruvate + Ubiquinol-8 | cytosol | - | PROKKA_02318 | -
L_LACD2: L-Lactate dehydrogenase (ubiquinone) | L-Lactate + Ubiquinone-8 -> Pyruvate + Ubiquinol-8 | cytosol | 1.1.2.3 | PROKKA_01513 and PROKKA_01514 | -
TETDHpp2: Tetrathionate Dehydrogenase Demethylmenaquinol 8 periplasm | 2-Demethylmenaquinol 8 [cytosol] + Tetrathionate [periplasm] -> 2-Demethylmenaquinone 8 [cytosol] + 2 H+ [periplasm] + 2 Thiosulfate [periplasm] | several | - | - | -
TRDR: Thioredoxin reductase (NADPH) | H+ + Nicotinamide adenine dinucleotide phosphate - reduced + Oxidized thioredoxin -> Nicotinamide adenine dinucleotide phosphate + Reduced thioredoxin | cytosol | 1.6.4.5, 1.8.1.9 | PROKKA_01342 or PROKKA_01599 or PROKKA_01602 | -
L_LACD3: L-Lactate dehydrogenase (menaquinone) | L-Lactate + Menaquinone 8 -> Menaquinol 8 + Pyruvate | cytosol | 1.1.2.3 | PROKKA_01513 and PROKKA_01514 | -
QMO3: Quinol monooxygenase (menaquinol 8) | Menaquinol 8 + 2 O2 -> 2 H+ + Menaquinone 8 + 2 Superoxide anion | cytosol | - | - | -

Genes: PROKKA_00242, PROKKA_02647, PROKKA_02318, PROKKA_01513, PROKKA_01514, PROKKA_01342, PROKKA_01599, PROKKA_01602